1019.50 (emmamglass/PATHGENN): Selenocompound metabolism
Organism: Capnocytophaga sputigena
6 reactions and 18 genes.
The model file names no subsystems; reactions are grouped by the subsystem or pathway that their identifiers have in BiGG, VMH, KEGG or MetaCyc, so a group may be only a fragment of its pathway.
The model names genes by KEGG entries, such as cspu:CGC55_03835. These are probably homologs, not this organism's own genes.

- Selenite + 3 NADPH + 4 H+ <=> Selenide + 3 H2O + 3 NADP in the cytosol. Hydrogen selenide:NADP+ oxidoreductase (EC 1.8.1.-, 1.8.1.9), encoded by cspu:CGC55_03835 or bug:BC1001_1598 or sphz:E3D81_00260 or git:C6V83_10585 or cspu:CGC55_01480 or dpb:BABL1_gene_827.
- H2O + ATP + Selenide <=> Selenophosphate + Phosphate + AMP + H+ in the cytosol. Selenide,Water Dikinase (EC 2.7.9.3), encoded by bmed:GYM46_14115.
- Methylselenic acid + 2 NADPH + 3 H+ <=> Methaneselenol + 2 H2O + 2 NADP in the cytosol. methaneselenol:NADP+ oxidoreductase (EC 1.8.1.9), encoded by cspu:CGC55_03835 or bug:BC1001_1598 or sphz:E3D81_00260 or git:C6V83_10585 or cspu:CGC55_01480 or dpb:BABL1_gene_827.
- Selenate + ATP <=> Adenylylselenate + PPi in the cytosol. ATP:selenate adenylyltransferase (EC 2.7.7.4), encoded by gao:A2G06_08380 or capn:CBG49_03535 or brc:BCCGELA001_32535 or cspu:CGC55_12805 or brk:CWS35_01960 or cdq:BOQ54_18705 or fer:FNB15_04195 or taz:TREAZ_1731.
- Selenocystathionine + H2O <=> NH3 + Pyruvate + Selenohomocysteine in the cytosol. Selenocystathionine L-homocysteine-lyase (deaminating) (EC 4.4.1.8), encoded by cspu:CGC55_02875.
- 5-Methyltetrahydropteroyltri-L-glutamate + Selenohomocysteine <=> Tetrahydropteroyltri-L-glutamate + Selenomethionine in the cytosol. 5-methyltetrahydropteroyltri-L-glutamate:L-selenohomocysteine Se-methyltransferase (EC 2.1.1.13, 2.1.1.14), encoded by daa:AKL17_2636 or cspu:CGC55_12860.

Genes: cspu:CGC55_03835, bug:BC1001_1598, sphz:E3D81_00260, git:C6V83_10585, cspu:CGC55_01480, dpb:BABL1_gene_827, gao:A2G06_08380, capn:CBG49_03535, brc:BCCGELA001_32535, cspu:CGC55_12805, brk:CWS35_01960, cdq:BOQ54_18705, fer:FNB15_04195, taz:TREAZ_1731, daa:AKL17_2636, cspu:CGC55_12860, cspu:CGC55_02875, bmed:GYM46_14115